Cardiolipin Biosynthesis CL(i-12:0/i-24:0/i-15:0/a-15:0) (SMP0054778, PW055686)

Organism: Homo sapiens
Category: Metabolite Pathway / Disease

Description
Cardiolipin (CL) is an important component of the inner mitochondrial membrane where it constitutes about 20% of the total lipid composition. It is essential for the optimal function of numerous enzymes that are involved in mitochondrial energy metabolism. (Wikipedia) Cardiolipin biosynthesis occurs mainly in the mitochondria, but there also exists an alternative synthesis route for CDP-diacylglycerol that takes place in the endoplasmic reticulum. This second route may supplement this pathway. All membrane-localized enzymes are coloured dark green in the image. First, dihydroxyacetone phosphate (or glycerone phosphate) from glycolysis is used by the cytosolic enzyme glycerol-3-phosphate dehydrogenase [NAD(+)] to synthesize sn-glycerol 3-phosphate. Second, the mitochondrial outer membrane enzyme glycerol-3-phosphate acyltransferase esterifies an acyl-group to the sn-1 position of sn-glycerol 3-phosphate to form 1-acyl-sn-glycerol 3-phosphate (lysophosphatidic acid or LPA). Third, the enzyme 1-acyl-sn-glycerol-3-phosphate acyltransferase converts LPA into phosphatidic acid (PA or 1,2-diacyl-sn-glycerol 3-phosphate) by esterifying an acyl-group to the sn-2 position of the glycerol backbone. PA is then transferred to the inner mitochondrial membrane to continue cardiolipin synthesis. Fourth, magnesium-dependent phosphatidate cytidylyltransferase catalyzes the conversion of PA into CDP-diacylglycerol. Fifth, CDP-diacylglycerol--glycerol-3-phosphate 3-phosphatidyltransferase synthesizes phosphatidylglycerophosphate (PGP). Sixth, phosphatidylglycerophosphatase and protein-tyrosine phosphatase dephosphorylates PGP to form phosphatidylglycerol (PG). Last, cardiolipin synthase catalyzes the synthesis of cardiolipin by transferring a phosphatidyl group from a second CDP-diacylglycerol to PG. It requires a divalent metal cation cofactor. Newly synthesized cardiolipins undergo remodeling, a process carried out by the enzyme tafazzin. A mutated tafazzin gene disrupts this post-synthetic remodeling and causes Barth syndrome (BTHS), an X-linked human disease (PMID: 16973164). BTHS patients seem to lack acyl specificity and consequently, many potential cardiolipin species can exist (PMID: 16226238).

Reactions and transport
1. NADH + Dihydroxyacetone phosphate + Hydrogen Ion => NAD + Glycerol 3-phosphate; catalysed by Glycerol-3-phosphate dehydrogenase [NAD(+)], cytoplasmic (GPD1)
2. Isododecanoyl-CoA + Glycerol 3-phosphate => Coenzyme A + LPA(i-12:0/0:0); catalysed by Glycerol-3-phosphate acyltransferase 1, mitochondrial (GPAM)
3. LPA(i-12:0/0:0) + Isotetracosanoyl-CoA => Coenzyme A + PA(i-12:0/i-24:0); catalysed by 1-acyl-sn-glycerol-3-phosphate acyltransferase epsilon (AGPAT5)
4. PA(i-12:0/i-24:0) + Cytidine triphosphate => CDP-DG(i-12:0/i-24:0) + Pyrophosphate; catalysed by Phosphatidate cytidylyltransferase 2 (CDS2); EC 2.7.7.41
5. CDP-DG(i-12:0/i-24:0) + Glycerol 3-phosphate => Cytidine monophosphate + PGP(i-12:0/i-24:0); catalysed by CDP-diacylglycerol--glycerol-3-phosphate 3-phosphatidyltransferase, mitochondrial (PGS1); EC 2.7.8.5
6. Water + PGP(i-12:0/i-24:0) => PG(i-12:0/i-24:0) + Phosphate; catalysed by Phosphatidylglycerophosphatase and protein-tyrosine phosphatase 1 (PTPMT1)
7. PG(i-12:0/i-24:0) + CDP-DG(i-15:0/a-15:0) => Cytidine monophosphate + CL(i-12:0/i-24:0/i-15:0/a-15:0); catalysed by Cardiolipin synthase (CRLS1)

Linked pathways
Glycolysis via Dihydroxyacetone phosphate

Proteins
Phosphatidate cytidylyltransferase 2 (CDS2, O95674); Cardiolipin synthase (CRLS1, Q9UJA2); CDP-diacylglycerol--glycerol-3-phosphate 3-phosphatidyltransferase, mitochondrial (PGS1, Q32NB8); Glycerol-3-phosphate acyltransferase 1, mitochondrial (GPAM, Q9HCL2); Glycerol-3-phosphate dehydrogenase [NAD(+)], cytoplasmic (GPD1, P21695); Phosphatidylglycerophosphatase and protein-tyrosine phosphatase 1 (PTPMT1, Q8WUK0); 1-acyl-sn-glycerol-3-phosphate acyltransferase epsilon (AGPAT5, Q9NUQ2)

Metabolites
CDP-DG(i-12:0/i-24:0); CDP-DG(i-15:0/a-15:0); CL(i-12:0/i-24:0/i-15:0/a-15:0); Coenzyme A; Cytidine monophosphate; Cytidine triphosphate; Dihydroxyacetone phosphate; Glycerol 3-phosphate; Hydrogen Ion; Isododecanoyl-CoA; Isotetracosanoyl-CoA; LPA(i-12:0/0:0); NAD; NADH; PA(i-12:0/i-24:0); PG(i-12:0/i-24:0); PGP(i-12:0/i-24:0); Phosphate; Pyrophosphate; Water

References
PMID 16678169, PMID 21173190, PMID 22409430, PMID 18238778, PMID 16460752, PMID 24549054, PMID 7772607, PMID 14702039, PMID 17974005